GFM_TBhypometabat3815_SEED_model (celawson87/reverseEcology): Galactose metabolism
Organism: an organism or community that the file does not name
6 reactions and 4 genes.
The model file names no subsystems; reactions are grouped by the subsystem or pathway that their identifiers have in BiGG, VMH, KEGG or MetaCyc, so a group may be only a fragment of its pathway.

- ATP + D-Tagatose 6-phosphate ⇌ ADP + D-Tagatose 1,6-biphosphate in the cytosol_0. ATP:D-tagatose-6-phosphate 1-phosphotransferase (EC 2.7.1.145), encoded by kb|g.234910.CDS.663 or (unknown gene and kb|g.234910.CDS.819).
- UDP-glucose ⇌ UDP-galactose in the cytosol_0. UDPglucose 4-epimerase (EC 5.1.3.2), encoded by kb|g.234910.CDS.1375.
- Manninotriose + H2O → Melibiose + Galactose in the cytosol_0. rxn03838 (EC 3.2.1.22), encoded by kb|g.234910.CDS.480.
- H2O + Melibiose ⇌ D-Glucose + Galactose in the cytosol_0. alpha-D-Glucoside glucohydrolase (EC 3.2.1.22), encoded by kb|g.234910.CDS.480.
- H2O + Stachyose → Melitose + Galactose in the cytosol_0. a-galactosidase (stachyose) (EC 3.2.1.22), encoded by kb|g.234910.CDS.480.
- H2O + Melitose → Sucrose + Galactose in the cytosol_0. Raffinose galactohydrolase (EC 3.2.1.22), encoded by kb|g.234910.CDS.480.